bigg_universe (cdanielmachado/carveme): Inositol phosphate metabolism (part 2 of 2)
Organism: an organism or community that the file does not name
259 reactions.
The model file names no subsystems; reactions are grouped by the subsystem or pathway that their identifiers have in BiGG, VMH, KEGG or MetaCyc, so a group may be only a fragment of its pathway.

reaction | equation | compartment | EC | gene rule | PMID
Phosphatidylinositol-4,5-bisphosphate 5-phosphatase | H2O + Phosphatidylinositol 4,5-bisphosphate ⇌ 1-phosphatidyl-1D-myo-inositol 4-phosphate(3-) + Phosphate | cytosol | 3.1.3.36 | - | -
Phosphatidylinositol 4-phosphate 3-kinase | ATP + 1-phosphatidyl-1D-myo-inositol 4-phosphate(3-) ⇌ ADP + H+ + 1-phosphatidyl-1D-myo-inositol 3,4-bisphosphate(5-) | cytosol | 2.7.1.154 | - | -
Phosphatidylinositol-3,4-bisphosphate 4-phosphatase | H2O + 1-phosphatidyl-1D-myo-inositol 3,4-bisphosphate(5-) ⇌ 1-phosphatidyl-1D-myo-inositol 3-phosphate(3-) + Phosphate | cytosol | 3.1.3.66 | - | -
Phosphatidylinositol 3-phosphate 4-kinase | ATP + 1-phosphatidyl-1D-myo-inositol 3-phosphate(3-) ⇌ ADP + H+ + 1-phosphatidyl-1D-myo-inositol 3,4-bisphosphate(5-) | cytosol | 2.7.1.149, 2.7.1.68 | - | -
Phosphatidylinositol 3,4-bisphosphate 5-kinase | ATP + 1-phosphatidyl-1D-myo-inositol 3,4-bisphosphate(5-) ⇌ ADP + H+ + 1-phosphatidyl-1D-myo-inositol 3,4,5-trisphosphate(7-) | cytosol | - | - | -
Phosphatidylinositol 3-phosphate 5-kinase | ATP + 1-phosphatidyl-1D-myo-inositol 3-phosphate(3-) ⇌ ADP + H+ + 1-phosphatidyl-1D-myo-inositol 3,5-bisphosphate(5-) | cytosol | 2.7.1.150 | - | -
Phosphatidylinositol-5-phosphate 3-kinase | ATP + 1-phosphatidyl-1D-myo-inositol 5-phosphate(3-) ⇌ ADP + H+ + 1-phosphatidyl-1D-myo-inositol 3,5-bisphosphate(5-) | cytosol | - | - | -
Phosphatidylinositol 3-kinase | ATP + 1-phosphatidyl-1D-myo-inositol(1-) ⇌ ADP + H+ + 1-phosphatidyl-1D-myo-inositol 3-phosphate(3-) | cytosol | 2.7.1.137, 2.7.1.154 | - | -
Phosphatidylinositol-4-phosphate 4-phosphatase | H2O + 1-phosphatidyl-1D-myo-inositol 4-phosphate(3-) ⇌ 1-phosphatidyl-1D-myo-inositol(1-) + Phosphate | cytosol | - | - | -
Phosphatidylinositol 5-kinase | ATP + 1-phosphatidyl-1D-myo-inositol(1-) ⇌ ADP + H+ + 1-phosphatidyl-1D-myo-inositol 5-phosphate(3-) | cytosol | 2.7.1.150 | - | -
Phosphatidylinositol-4,5-bisphosphate 4-phosphatase | H2O + Phosphatidylinositol 4,5-bisphosphate ⇌ 1-phosphatidyl-1D-myo-inositol 5-phosphate(3-) + Phosphate | cytosol | 3.1.3.66, 3.1.3.78 | - | -
Phosphatidylinositol-5-phosphate 4-kinase | ATP + 1-phosphatidyl-1D-myo-inositol 5-phosphate(3-) ⇌ ADP + H+ + Phosphatidylinositol 4,5-bisphosphate | cytosol | 2.7.1.149 | - | -
Phosphatidylinositol-3,4,5-trisphosphate 3-phosphatase, nuclear | H2O + Phosphatidylinositol-3,4,5-trisphosphate (Homo sapiens) ⇌ Phosphatidylinositol 4,5-bisphosphate (Homo sapiens) + Phosphate | nucleus | - | - | -
Phosphatidylinositol 4,5-bisphosphate 3-kinase, nuclear | ATP + Phosphatidylinositol 4,5-bisphosphate (Homo sapiens) ⇌ ADP + H+ + Phosphatidylinositol-3,4,5-trisphosphate (Homo sapiens) | nucleus | - | - | -
Phosphatidylinositol-3,4,5-trisphosphate 5-phosphatase, nuclear | H2O + Phosphatidylinositol-3,4,5-trisphosphate (Homo sapiens) ⇌ Phosphatidylinositol-3,4-bisphosphate (Homo sapiens) + Phosphate | nucleus | - | - | -
Phosphatidylinositol-3,4-bisphosphate 3-phosphatase, nuclear | H2O + Phosphatidylinositol-3,4-bisphosphate (Homo sapiens) ⇌ 1-Phosphatidyl-1D-myo-inositol 4-phosphate (Homo sapiens) + Phosphate | nucleus | - | - | -
Phosphatidylinositol-4,5-bisphosphate 5-phosphatase, nuclear | H2O + Phosphatidylinositol 4,5-bisphosphate (Homo sapiens) ⇌ 1-Phosphatidyl-1D-myo-inositol 4-phosphate (Homo sapiens) + Phosphate | nucleus | - | - | -
Phosphatidylinositol 4-phosphate 3-kinase, nuclear | ATP + 1-Phosphatidyl-1D-myo-inositol 4-phosphate (Homo sapiens) ⇌ ADP + H+ + Phosphatidylinositol-3,4-bisphosphate (Homo sapiens) | nucleus | - | - | -
Phosphatidylinositol-3,4-bisphosphate 4-phosphatase, nuclear | H2O + Phosphatidylinositol-3,4-bisphosphate (Homo sapiens) ⇌ 1-Phosphatidyl-1D-myo-inositol 3-phosphate (Homo sapiens) + Phosphate | nucleus | - | - | -
Phosphatidylinositol-3-phosphate 3-phosphatase, nuclear | H2O + 1-Phosphatidyl-1D-myo-inositol 3-phosphate (Homo sapiens) ⇌ Phosphatidylinositol (homo sapiens) + Phosphate | nucleus | - | - | -
Phosphatidylinositol-4-phosphate 4-phosphatase, nuclear | H2O + 1-Phosphatidyl-1D-myo-inositol 4-phosphate (Homo sapiens) ⇌ Phosphatidylinositol (homo sapiens) + Phosphate | nucleus | - | - | -
Phosphatidylinositol 3-kinase, nuclear | ATP + Phosphatidylinositol (homo sapiens) ⇌ ADP + H+ + 1-Phosphatidyl-1D-myo-inositol 3-phosphate (Homo sapiens) | nucleus | - | - | -
Phosphatidylinositol 3-phosphate 4-kinase, nuclear | ATP + 1-Phosphatidyl-1D-myo-inositol 3-phosphate (Homo sapiens) ⇌ ADP + H+ + Phosphatidylinositol-3,4-bisphosphate (Homo sapiens) | nucleus | - | - | -
Phosphatidylinositol 3,4-bisphosphate 5-kinase, nuclear | ATP + Phosphatidylinositol-3,4-bisphosphate (Homo sapiens) ⇌ ADP + H+ + Phosphatidylinositol-3,4,5-trisphosphate (Homo sapiens) | nucleus | - | - | -
Phosphatidylinositol 4-kinase, nuclear | ATP + Phosphatidylinositol (homo sapiens) ⇌ ADP + H+ + 1-Phosphatidyl-1D-myo-inositol 4-phosphate (Homo sapiens) | nucleus | - | - | -
Phosphatidylinositol 4-phosphate 5-kinase, nuclear | ATP + 1-Phosphatidyl-1D-myo-inositol 4-phosphate (Homo sapiens) ⇌ ADP + H+ + Phosphatidylinositol 4,5-bisphosphate (Homo sapiens) | nucleus | - | - | -
Phosphatidylinositol-5-phosphate 4-kinase, nuclear | ATP + 1-Phosphatidyl-1D-myo-inositol 5-phosphate (Homo sapiens) ⇌ ADP + H+ + Phosphatidylinositol 4,5-bisphosphate (Homo sapiens) | nucleus | - | - | -
Phosphatidylinositol 5-kinase, nuclear | ATP + Phosphatidylinositol (homo sapiens) ⇌ ADP + H+ + 1-Phosphatidyl-1D-myo-inositol 5-phosphate (Homo sapiens) | nucleus | - | - | -
Phosphatidylinositol-3,4,5-trisphosphate 3-phosphatase, nuclear | H2O + 1-phosphatidyl-1D-myo-inositol 3,4,5-trisphosphate(7-) ⇌ Phosphatidylinositol 4,5-bisphosphate + Phosphate | nucleus | 3.1.3.67 | - | -
Phosphatidylinositol 4,5-bisphosphate 3-kinase, nuclear | ATP + Phosphatidylinositol 4,5-bisphosphate ⇌ ADP + H+ + 1-phosphatidyl-1D-myo-inositol 3,4,5-trisphosphate(7-) | nucleus | 2.7.1.153 | - | -
Phosphatidylinositol-3,4,5-trisphosphate 5-phosphatase, nuclear | H2O + 1-phosphatidyl-1D-myo-inositol 3,4,5-trisphosphate(7-) ⇌ 1-phosphatidyl-1D-myo-inositol 3,4-bisphosphate(5-) + Phosphate | nucleus | 3.1.3.36, 3.1.3.86 | - | -
Phosphatidylinositol-3,4-bisphosphate 3-phosphatase, nuclear | H2O + 1-phosphatidyl-1D-myo-inositol 3,4-bisphosphate(5-) ⇌ 1-phosphatidyl-1D-myo-inositol 4-phosphate(3-) + Phosphate | nucleus | 3.1.3.64, 3.1.3.67 | - | -
Phosphatidylinositol-4,5-bisphosphate 5-phosphatase, nuclear | H2O + Phosphatidylinositol 4,5-bisphosphate ⇌ 1-phosphatidyl-1D-myo-inositol 4-phosphate(3-) + Phosphate | nucleus | 3.1.3.36 | - | -
Phosphatidylinositol 4-phosphate 3-kinase, nuclear | ATP + 1-phosphatidyl-1D-myo-inositol 4-phosphate(3-) ⇌ ADP + H+ + 1-phosphatidyl-1D-myo-inositol 3,4-bisphosphate(5-) | nucleus | 2.7.1.154 | - | -
Phosphatidylinositol-3,4-bisphosphate 4-phosphatase, nuclear | H2O + 1-phosphatidyl-1D-myo-inositol 3,4-bisphosphate(5-) ⇌ 1-phosphatidyl-1D-myo-inositol 3-phosphate(3-) + Phosphate | nucleus | 3.1.3.66 | - | -
Phosphatidylinositol-3-phosphate 3-phosphatase, nuclear | H2O + 1-phosphatidyl-1D-myo-inositol 3-phosphate(3-) ⇌ 1-phosphatidyl-1D-myo-inositol(1-) + Phosphate | nucleus | 3.1.3.64, 3.1.3.67 | - | -
Phosphatidylinositol 3-kinase, nuclear | ATP + 1-phosphatidyl-1D-myo-inositol(1-) ⇌ ADP + H+ + 1-phosphatidyl-1D-myo-inositol 3-phosphate(3-) | nucleus | 2.7.1.137, 2.7.1.154 | - | -
Phosphatidylinositol 3-phosphate 4-kinase, nuclear | ATP + 1-phosphatidyl-1D-myo-inositol 3-phosphate(3-) ⇌ ADP + H+ + 1-phosphatidyl-1D-myo-inositol 3,4-bisphosphate(5-) | nucleus | 2.7.1.149, 2.7.1.68 | - | -
Phosphatidylinositol 3,4-bisphosphate 5-kinase, nuclear | ATP + 1-phosphatidyl-1D-myo-inositol 3,4-bisphosphate(5-) ⇌ ADP + H+ + 1-phosphatidyl-1D-myo-inositol 3,4,5-trisphosphate(7-) | nucleus | - | - | -
Phosphatidylinositol 4-kinase, nuclear | ATP + 1-phosphatidyl-1D-myo-inositol(1-) ⇌ ADP + H+ + 1-phosphatidyl-1D-myo-inositol 4-phosphate(3-) | nucleus | 2.7.1.67 | - | -
Phosphatidylinositol 4-phosphate 5-kinase, nuclear | ATP + 1-phosphatidyl-1D-myo-inositol 4-phosphate(3-) ⇌ ADP + H+ + Phosphatidylinositol 4,5-bisphosphate | nucleus | 2.7.1.68 | - | -
Phosphatidylinositol-5-phosphate 4-kinase, nuclear | ATP + 1-phosphatidyl-1D-myo-inositol 5-phosphate(3-) ⇌ ADP + H+ + Phosphatidylinositol 4,5-bisphosphate | nucleus | 2.7.1.149 | - | -
Phosphatidylinositol 5-kinase, nuclear | ATP + 1-phosphatidyl-1D-myo-inositol(1-) ⇌ ADP + H+ + 1-phosphatidyl-1D-myo-inositol 5-phosphate(3-) | nucleus | 2.7.1.150 | - | -
Phosphatidylinositol-4-phosphate 5-kinase (20:5(5Z,8Z,11Z,14Z,17Z)/20:5(5Z,8Z,11Z,14Z,17Z)) | ATP + 1-Phosphatidyl-1D-myo-inositol 4-phosphate(20:5(5Z,8Z,11Z,14Z,17Z)/20:5(5Z,8Z,11Z,14Z,17Z)) ⇌ ADP + H+ + 1-Phosphatidyl-1D-myo-inositol 4,5-bisphosphate(20:5(5Z,8Z,11Z,14Z,17Z)/20:5(5Z,8Z,11Z,14Z,17Z)) | cytosol | - | - | -
Phosphatidylinositol-4-phosphate 5-phosphatase (20:5(5Z,8Z,11Z,14Z,17Z)/20:5(5Z,8Z,11Z,14Z,17Z)) | H2O + 1-Phosphatidyl-1D-myo-inositol 4,5-bisphosphate(20:5(5Z,8Z,11Z,14Z,17Z)/20:5(5Z,8Z,11Z,14Z,17Z)) ⇌ 1-Phosphatidyl-1D-myo-inositol 4-phosphate(20:5(5Z,8Z,11Z,14Z,17Z)/20:5(5Z,8Z,11Z,14Z,17Z)) + Phosphate | cytosol | - | - | -
Phosphatidylinositol 4-kinase (20:5(5Z,8Z,11Z,14Z,17Z)/20:5(5Z,8Z,11Z,14Z,17Z)) | ATP + Phosphatidylinositol(20:5(5Z,8Z,11Z,14Z,17Z)/20:5(5Z,8Z,11Z,14Z,17Z)) ⇌ ADP + H+ + 1-Phosphatidyl-1D-myo-inositol 4-phosphate(20:5(5Z,8Z,11Z,14Z,17Z)/20:5(5Z,8Z,11Z,14Z,17Z)) | cytosol | - | - | -
Phosphatidylinositol-4-phosphate 5-kinase (20:5(5Z,8Z,11Z,14Z,17Z)/16:1(9Z)) | ATP + 1-Phosphatidyl-1D-myo-inositol 4-phosphate(20:5(5Z,8Z,11Z,14Z,17Z)/16:1(9Z)) ⇌ ADP + H+ + 1-Phosphatidyl-1D-myo-inositol 4,5-bisphosphate(20:5(5Z,8Z,11Z,14Z,17Z)/16:1(9Z)) | cytosol | - | - | -
Phosphatidylinositol-4-phosphate 5-phosphatase (20:5(5Z,8Z,11Z,14Z,17Z)/16:1(9Z)) | H2O + 1-Phosphatidyl-1D-myo-inositol 4,5-bisphosphate(20:5(5Z,8Z,11Z,14Z,17Z)/16:1(9Z)) ⇌ 1-Phosphatidyl-1D-myo-inositol 4-phosphate(20:5(5Z,8Z,11Z,14Z,17Z)/16:1(9Z)) + Phosphate | cytosol | - | - | -
Phosphatidylinositol 4-kinase (20:5(5Z,8Z,11Z,14Z,17Z)/16:1(9Z)) | ATP + Phosphatidylinositol(20:5(5Z,8Z,11Z,14Z,17Z)/16:1(9Z)) ⇌ ADP + H+ + 1-Phosphatidyl-1D-myo-inositol 4-phosphate(20:5(5Z,8Z,11Z,14Z,17Z)/16:1(9Z)) | cytosol | - | - | -
Phosphatidylinositol-4-phosphate 5-kinase (20:5(5Z,8Z,11Z,14Z,17Z)/18:2(9Z,12Z)) | ATP + 1-Phosphatidyl-1D-myo-inositol 4-phosphate(20:5(5Z,8Z,11Z,14Z,17Z)/18:2(9Z,12Z)) ⇌ ADP + H+ + 1-Phosphatidyl-1D-myo-inositol 4,5-bisphosphate(20:5(5Z,8Z,11Z,14Z,17Z)/18:2(9Z,12Z)) | cytosol | - | - | -
Phosphatidylinositol-4-phosphate 5-phosphatase (20:5(5Z,8Z,11Z,14Z,17Z)/18:2(9Z,12Z)) | H2O + 1-Phosphatidyl-1D-myo-inositol 4,5-bisphosphate(20:5(5Z,8Z,11Z,14Z,17Z)/18:2(9Z,12Z)) ⇌ 1-Phosphatidyl-1D-myo-inositol 4-phosphate(20:5(5Z,8Z,11Z,14Z,17Z)/18:2(9Z,12Z)) + Phosphate | cytosol | - | - | -
Phosphatidylinositol 4-kinase (20:5(5Z,8Z,11Z,14Z,17Z)/18:2(9Z,12Z)) | ATP + Phosphatidylinositol(20:5(5Z,8Z,11Z,14Z,17Z)/18:2(9Z,12Z)) ⇌ ADP + H+ + 1-Phosphatidyl-1D-myo-inositol 4-phosphate(20:5(5Z,8Z,11Z,14Z,17Z)/18:2(9Z,12Z)) | cytosol | - | - | -
Phosphatidylinositol-4-phosphate 5-kinase (20:5(5Z,8Z,11Z,14Z,17Z)/16:0) | ATP + 1-Phosphatidyl-1D-myo-inositol 4-phosphate(20:5(5Z,8Z,11Z,14Z,17Z)/16:0) ⇌ ADP + H+ + 1-Phosphatidyl-1D-myo-inositol 4,5-bisphosphate(20:5(5Z,8Z,11Z,14Z,17Z)/16:0) | cytosol | - | - | -
Phosphatidylinositol-4-phosphate 5-phosphatase (20:5(5Z,8Z,11Z,14Z,17Z)/16:0) | H2O + 1-Phosphatidyl-1D-myo-inositol 4,5-bisphosphate(20:5(5Z,8Z,11Z,14Z,17Z)/16:0) ⇌ 1-Phosphatidyl-1D-myo-inositol 4-phosphate(20:5(5Z,8Z,11Z,14Z,17Z)/16:0) + Phosphate | cytosol | - | - | -
Phosphatidylinositol 4-kinase (20:5(5Z,8Z,11Z,14Z,17Z)/16:0) | ATP + Phosphatidylinositol(20:5(5Z,8Z,11Z,14Z,17Z)/16:0) ⇌ ADP + H+ + 1-Phosphatidyl-1D-myo-inositol 4-phosphate(20:5(5Z,8Z,11Z,14Z,17Z)/16:0) | cytosol | - | - | -
Phosphatidylinositol-4-phosphate 5-kinase (16:1(9Z)/20:5(5Z,8Z,11Z,14Z,17Z)) | ATP + 1-Phosphatidyl-1D-myo-inositol 4-phosphate(16:1(9Z)/20:5(5Z,8Z,11Z,14Z,17Z)) ⇌ ADP + H+ + 1-Phosphatidyl-1D-myo-inositol 4,5-bisphosphate(16:1(9Z)/20:5(5Z,8Z,11Z,14Z,17Z)) | cytosol | - | - | -
Phosphatidylinositol-4-phosphate 5-phosphatase (16:1(9Z)/20:5(5Z,8Z,11Z,14Z,17Z)) | H2O + 1-Phosphatidyl-1D-myo-inositol 4,5-bisphosphate(16:1(9Z)/20:5(5Z,8Z,11Z,14Z,17Z)) ⇌ 1-Phosphatidyl-1D-myo-inositol 4-phosphate(16:1(9Z)/20:5(5Z,8Z,11Z,14Z,17Z)) + Phosphate | cytosol | - | - | -
Phosphatidylinositol 4-kinase (16:1(9Z)/20:5(5Z,8Z,11Z,14Z,17Z)) | ATP + Phosphatidylinositol(16:1(9Z)/20:5(5Z,8Z,11Z,14Z,17Z)) ⇌ ADP + H+ + 1-Phosphatidyl-1D-myo-inositol 4-phosphate(16:1(9Z)/20:5(5Z,8Z,11Z,14Z,17Z)) | cytosol | - | - | -
Phosphatidylinositol-4-phosphate 5-kinase (16:1(9Z)/16:1(9Z)) | ATP + 1-Phosphatidyl-1D-myo-inositol 4-phosphate(16:1(9Z)/16:1(9Z)) ⇌ ADP + H+ + 1-Phosphatidyl-1D-myo-inositol 4,5-bisphosphate(16:1(9Z)/16:1(9Z)) | cytosol | - | - | -
Phosphatidylinositol-4-phosphate 5-phosphatase (16:1(9Z)/16:1(9Z)) | H2O + 1-Phosphatidyl-1D-myo-inositol 4,5-bisphosphate(16:1(9Z)/16:1(9Z)) ⇌ 1-Phosphatidyl-1D-myo-inositol 4-phosphate(16:1(9Z)/16:1(9Z)) + Phosphate | cytosol | - | - | -
Phosphatidylinositol 4-kinase (16:1(9Z)/16:1(9Z)) | ATP + Phosphatidylinositol(16:1(9Z)/16:1(9Z)) ⇌ ADP + H+ + 1-Phosphatidyl-1D-myo-inositol 4-phosphate(16:1(9Z)/16:1(9Z)) | cytosol | - | - | -
Phosphatidylinositol-4-phosphate 5-kinase (16:1(9Z)/18:2(9Z,12Z)) | ATP + 1-Phosphatidyl-1D-myo-inositol 4-phosphate(16:1(9Z)/18:2(9Z,12Z)) ⇌ ADP + H+ + 1-Phosphatidyl-1D-myo-inositol 4,5-bisphosphate(16:1(9Z)/18:2(9Z,12Z)) | cytosol | - | - | -
Phosphatidylinositol-4-phosphate 5-phosphatase (16:1(9Z)/18:2(9Z,12Z)) | H2O + 1-Phosphatidyl-1D-myo-inositol 4,5-bisphosphate(16:1(9Z)/18:2(9Z,12Z)) ⇌ 1-Phosphatidyl-1D-myo-inositol 4-phosphate(16:1(9Z)/18:2(9Z,12Z)) + Phosphate | cytosol | - | - | -
Phosphatidylinositol 4-kinase (16:1(9Z)/18:2(9Z,12Z)) | ATP + Phosphatidylinositol(16:1(9Z)/18:2(9Z,12Z)) ⇌ ADP + H+ + 1-Phosphatidyl-1D-myo-inositol 4-phosphate(16:1(9Z)/18:2(9Z,12Z)) | cytosol | - | - | -
Phosphatidylinositol-4-phosphate 5-kinase (16:1(9Z)/16:0) | ATP + 1-Phosphatidyl-1D-myo-inositol 4-phosphate(16:1(9Z)/16:0) ⇌ ADP + H+ + 1-Phosphatidyl-1D-myo-inositol 4,5-bisphosphate(16:1(9Z)/16:0) | cytosol | - | - | -
Phosphatidylinositol-4-phosphate 5-phosphatase (16:1(9Z)/16:0) | H2O + 1-Phosphatidyl-1D-myo-inositol 4,5-bisphosphate(16:1(9Z)/16:0) ⇌ 1-Phosphatidyl-1D-myo-inositol 4-phosphate(16:1(9Z)/16:0) + Phosphate | cytosol | - | - | -
Phosphatidylinositol 4-kinase (16:1(9Z)/16:0) | ATP + Phosphatidylinositol(16:1(9Z)/16:0) ⇌ ADP + H+ + 1-Phosphatidyl-1D-myo-inositol 4-phosphate(16:1(9Z)/16:0) | cytosol | - | - | -
Phosphatidylinositol-4-phosphate 5-kinase (18:2(9Z,12Z)/20:5(5Z,8Z,11Z,14Z,17Z)) | ATP + 1-Phosphatidyl-1D-myo-inositol 4-phosphate(18:2(9Z,12Z)/20:5(5Z,8Z,11Z,14Z,17Z)) ⇌ ADP + H+ + 1-Phosphatidyl-1D-myo-inositol 4,5-bisphosphate(18:2(9Z,12Z)/20:5(5Z,8Z,11Z,14Z,17Z)) | cytosol | - | - | -
Phosphatidylinositol-4-phosphate 5-phosphatase (18:2(9Z,12Z)/20:5(5Z,8Z,11Z,14Z,17Z)) | H2O + 1-Phosphatidyl-1D-myo-inositol 4,5-bisphosphate(18:2(9Z,12Z)/20:5(5Z,8Z,11Z,14Z,17Z)) ⇌ 1-Phosphatidyl-1D-myo-inositol 4-phosphate(18:2(9Z,12Z)/20:5(5Z,8Z,11Z,14Z,17Z)) + Phosphate | cytosol | - | - | -
Phosphatidylinositol 4-kinase (18:2(9Z,12Z)/20:5(5Z,8Z,11Z,14Z,17Z)) | ATP + Phosphatidylinositol(18:2(9Z,12Z)/20:5(5Z,8Z,11Z,14Z,17Z)) ⇌ ADP + H+ + 1-Phosphatidyl-1D-myo-inositol 4-phosphate(18:2(9Z,12Z)/20:5(5Z,8Z,11Z,14Z,17Z)) | cytosol | - | - | -
Phosphatidylinositol-4-phosphate 5-kinase (18:2(9Z,12Z)/16:1(9Z)) | ATP + 1-Phosphatidyl-1D-myo-inositol 4-phosphate(18:2(9Z,12Z)/16:1(9Z)) ⇌ ADP + H+ + 1-Phosphatidyl-1D-myo-inositol 4,5-bisphosphate(18:2(9Z,12Z)/16:1(9Z)) | cytosol | - | - | -
Phosphatidylinositol-4-phosphate 5-phosphatase (18:2(9Z,12Z)/16:1(9Z)) | H2O + 1-Phosphatidyl-1D-myo-inositol 4,5-bisphosphate(18:2(9Z,12Z)/16:1(9Z)) ⇌ 1-Phosphatidyl-1D-myo-inositol 4-phosphate(18:2(9Z,12Z)/16:1(9Z)) + Phosphate | cytosol | - | - | -
Phosphatidylinositol 4-kinase (18:2(9Z,12Z)/16:1(9Z)) | ATP + Phosphatidylinositol(18:2(9Z,12Z)/16:1(9Z)) ⇌ ADP + H+ + 1-Phosphatidyl-1D-myo-inositol 4-phosphate(18:2(9Z,12Z)/16:1(9Z)) | cytosol | - | - | -
Phosphatidylinositol-4-phosphate 5-kinase (18:2(9Z,12Z)/18:2(9Z,12Z)) | ATP + 1-Phosphatidyl-1D-myo-inositol 4-phosphate(18:2(9Z,12Z)/18:2(9Z,12Z)) ⇌ ADP + H+ + 1-Phosphatidyl-1D-myo-inositol 4,5-bisphosphate(18:2(9Z,12Z)/18:2(9Z,12Z)) | cytosol | - | - | -
Phosphatidylinositol-4-phosphate 5-phosphatase (18:2(9Z,12Z)/18:2(9Z,12Z)) | H2O + 1-Phosphatidyl-1D-myo-inositol 4,5-bisphosphate(18:2(9Z,12Z)/18:2(9Z,12Z)) ⇌ 1-Phosphatidyl-1D-myo-inositol 4-phosphate(18:2(9Z,12Z)/18:2(9Z,12Z)) + Phosphate | cytosol | - | - | -
Phosphatidylinositol 4-kinase (18:2(9Z,12Z)/18:2(9Z,12Z)) | ATP + Phosphatidylinositol(18:2(9Z,12Z)/18:2(9Z,12Z)) ⇌ ADP + H+ + 1-Phosphatidyl-1D-myo-inositol 4-phosphate(18:2(9Z,12Z)/18:2(9Z,12Z)) | cytosol | - | - | -
Phosphatidylinositol-4-phosphate 5-kinase (18:2(9Z,12Z)/16:0) | ATP + 1-Phosphatidyl-1D-myo-inositol 4-phosphate(18:2(9Z,12Z)/16:0) ⇌ ADP + H+ + 1-Phosphatidyl-1D-myo-inositol 4,5-bisphosphate(18:2(9Z,12Z)/16:0) | cytosol | - | - | -
Phosphatidylinositol-4-phosphate 5-phosphatase (18:2(9Z,12Z)/16:0) | H2O + 1-Phosphatidyl-1D-myo-inositol 4,5-bisphosphate(18:2(9Z,12Z)/16:0) ⇌ 1-Phosphatidyl-1D-myo-inositol 4-phosphate(18:2(9Z,12Z)/16:0) + Phosphate | cytosol | - | - | -
Phosphatidylinositol 4-kinase (18:2(9Z,12Z)/16:0) | ATP + Phosphatidylinositol(18:2(9Z,12Z)/16:0) ⇌ ADP + H+ + 1-Phosphatidyl-1D-myo-inositol 4-phosphate(18:2(9Z,12Z)/16:0) | cytosol | - | - | -
Phosphatidylinositol-4-phosphate 5-kinase (16:0/20:5(5Z,8Z,11Z,14Z,17Z)) | ATP + 1-Phosphatidyl-1D-myo-inositol 4-phosphate(16:0/20:5(5Z,8Z,11Z,14Z,17Z)) ⇌ ADP + H+ + 1-Phosphatidyl-1D-myo-inositol 4,5-bisphosphate(16:0/20:5(5Z,8Z,11Z,14Z,17Z)) | cytosol | - | - | -
Phosphatidylinositol-4-phosphate 5-phosphatase (16:0/20:5(5Z,8Z,11Z,14Z,17Z)) | H2O + 1-Phosphatidyl-1D-myo-inositol 4,5-bisphosphate(16:0/20:5(5Z,8Z,11Z,14Z,17Z)) ⇌ 1-Phosphatidyl-1D-myo-inositol 4-phosphate(16:0/20:5(5Z,8Z,11Z,14Z,17Z)) + Phosphate | cytosol | - | - | -
Phosphatidylinositol 4-kinase (16:0/20:5(5Z,8Z,11Z,14Z,17Z)) | ATP + Phosphatidylinositol(16:0/20:5(5Z,8Z,11Z,14Z,17Z)) ⇌ ADP + H+ + 1-Phosphatidyl-1D-myo-inositol 4-phosphate(16:0/20:5(5Z,8Z,11Z,14Z,17Z)) | cytosol | - | - | -
Phosphatidylinositol-4-phosphate 5-kinase (16:0/16:1(9Z)) | ATP + 1-Phosphatidyl-1D-myo-inositol 4-phosphate(16:0/16:1(9Z)) ⇌ ADP + H+ + 1-Phosphatidyl-1D-myo-inositol 4,5-bisphosphate(16:0/16:1(9Z)) | cytosol | - | - | -
Phosphatidylinositol-4-phosphate 5-phosphatase (16:0/16:1(9Z)) | H2O + 1-Phosphatidyl-1D-myo-inositol 4,5-bisphosphate(16:0/16:1(9Z)) ⇌ 1-Phosphatidyl-1D-myo-inositol 4-phosphate(16:0/16:1(9Z)) + Phosphate | cytosol | - | - | -
Phosphatidylinositol 4-kinase (16:0/16:1(9Z)) | ATP + Phosphatidylinositol(16:0/16:1(9Z)) ⇌ ADP + H+ + 1-Phosphatidyl-1D-myo-inositol 4-phosphate(16:0/16:1(9Z)) | cytosol | - | - | -
Phosphatidylinositol-4-phosphate 5-kinase (16:0/18:2(9Z,12Z)) | ATP + 1-Phosphatidyl-1D-myo-inositol 4-phosphate(16:0/18:2(9Z,12Z)) ⇌ ADP + H+ + 1-Phosphatidyl-1D-myo-inositol 4,5-bisphosphate(16:0/18:2(9Z,12Z)) | cytosol | - | - | -
Phosphatidylinositol-4-phosphate 5-phosphatase (16:0/18:2(9Z,12Z)) | H2O + 1-Phosphatidyl-1D-myo-inositol 4,5-bisphosphate(16:0/18:2(9Z,12Z)) ⇌ 1-Phosphatidyl-1D-myo-inositol 4-phosphate(16:0/18:2(9Z,12Z)) + Phosphate | cytosol | - | - | -
Phosphatidylinositol 4-kinase (16:0/18:2(9Z,12Z)) | ATP + Phosphatidylinositol(16:0/18:2(9Z,12Z)) ⇌ ADP + H+ + 1-Phosphatidyl-1D-myo-inositol 4-phosphate(16:0/18:2(9Z,12Z)) | cytosol | - | - | -
Phosphatidylinositol-4-phosphate 5-kinase (16:0/16:0) | ATP + 1-Phosphatidyl-1D-myo-inositol 4-phosphate(16:0/16:0) ⇌ ADP + H+ + 1-Phosphatidyl-1D-myo-inositol 4,5-bisphosphate(16:0/16:0) | cytosol | - | - | -
Phosphatidylinositol-4-phosphate 5-phosphatase (16:0/16:0) | H2O + 1-Phosphatidyl-1D-myo-inositol 4,5-bisphosphate(16:0/16:0) ⇌ 1-Phosphatidyl-1D-myo-inositol 4-phosphate(16:0/16:0) + Phosphate | cytosol | - | - | -
Phosphatidylinositol 4-kinase (16:0/16:0) | ATP + Phosphatidylinositol(16:0/16:0) ⇌ ADP + H+ + 1-Phosphatidyl-1D-myo-inositol 4-phosphate(16:0/16:0) | cytosol | - | - | -
Phosphatidylinositol 3-kinase (20:5(5Z,8Z,11Z,14Z,17Z)/20:5(5Z,8Z,11Z,14Z,17Z)) | ATP + Phosphatidylinositol(20:5(5Z,8Z,11Z,14Z,17Z)/20:5(5Z,8Z,11Z,14Z,17Z)) ⇌ ADP + H+ + 1-Phosphatidyl-1D-myo-inositol 3-phosphate(20:5(5Z,8Z,11Z,14Z,17Z)/20:5(5Z,8Z,11Z,14Z,17Z)) | cytosol | - | - | -
Phosphatidylinositol 3-phosphatase (20:5(5Z,8Z,11Z,14Z,17Z)/20:5(5Z,8Z,11Z,14Z,17Z)) | H2O + 1-Phosphatidyl-1D-myo-inositol 3-phosphate(20:5(5Z,8Z,11Z,14Z,17Z)/20:5(5Z,8Z,11Z,14Z,17Z)) ⇌ Phosphatidylinositol(20:5(5Z,8Z,11Z,14Z,17Z)/20:5(5Z,8Z,11Z,14Z,17Z)) + Phosphate | cytosol | - | - | -
Phosphatidylinositol 3-kinase (20:5(5Z,8Z,11Z,14Z,17Z)/16:1(9Z)) | ATP + Phosphatidylinositol(20:5(5Z,8Z,11Z,14Z,17Z)/16:1(9Z)) ⇌ ADP + H+ + 1-Phosphatidyl-1D-myo-inositol 3-phosphate(20:5(5Z,8Z,11Z,14Z,17Z)/16:1(9Z)) | cytosol | - | - | -
Phosphatidylinositol 3-phosphatase (20:5(5Z,8Z,11Z,14Z,17Z)/16:1(9Z)) | H2O + 1-Phosphatidyl-1D-myo-inositol 3-phosphate(20:5(5Z,8Z,11Z,14Z,17Z)/16:1(9Z)) ⇌ Phosphatidylinositol(20:5(5Z,8Z,11Z,14Z,17Z)/16:1(9Z)) + Phosphate | cytosol | - | - | -
Phosphatidylinositol 3-kinase (20:5(5Z,8Z,11Z,14Z,17Z)/18:2(9Z,12Z)) | ATP + Phosphatidylinositol(20:5(5Z,8Z,11Z,14Z,17Z)/18:2(9Z,12Z)) ⇌ ADP + H+ + 1-Phosphatidyl-1D-myo-inositol 3-phosphate(20:5(5Z,8Z,11Z,14Z,17Z)/18:2(9Z,12Z)) | cytosol | - | - | -
Phosphatidylinositol 3-phosphatase (20:5(5Z,8Z,11Z,14Z,17Z)/18:2(9Z,12Z)) | H2O + 1-Phosphatidyl-1D-myo-inositol 3-phosphate(20:5(5Z,8Z,11Z,14Z,17Z)/18:2(9Z,12Z)) ⇌ Phosphatidylinositol(20:5(5Z,8Z,11Z,14Z,17Z)/18:2(9Z,12Z)) + Phosphate | cytosol | - | - | -
Phosphatidylinositol 3-kinase (20:5(5Z,8Z,11Z,14Z,17Z)/16:0) | ATP + Phosphatidylinositol(20:5(5Z,8Z,11Z,14Z,17Z)/16:0) ⇌ ADP + H+ + 1-Phosphatidyl-1D-myo-inositol 3-phosphate(20:5(5Z,8Z,11Z,14Z,17Z)/16:0) | cytosol | - | - | -
Phosphatidylinositol 3-phosphatase (20:5(5Z,8Z,11Z,14Z,17Z)/16:0) | H2O + 1-Phosphatidyl-1D-myo-inositol 3-phosphate(20:5(5Z,8Z,11Z,14Z,17Z)/16:0) ⇌ Phosphatidylinositol(20:5(5Z,8Z,11Z,14Z,17Z)/16:0) + Phosphate | cytosol | - | - | -
Phosphatidylinositol 3-kinase (16:1(9Z)/20:5(5Z,8Z,11Z,14Z,17Z)) | ATP + Phosphatidylinositol(16:1(9Z)/20:5(5Z,8Z,11Z,14Z,17Z)) ⇌ ADP + H+ + 1-Phosphatidyl-1D-myo-inositol 3-phosphate(16:1(9Z)/20:5(5Z,8Z,11Z,14Z,17Z)) | cytosol | - | - | -
Phosphatidylinositol 3-phosphatase (16:1(9Z)/20:5(5Z,8Z,11Z,14Z,17Z)) | H2O + 1-Phosphatidyl-1D-myo-inositol 3-phosphate(16:1(9Z)/20:5(5Z,8Z,11Z,14Z,17Z)) ⇌ Phosphatidylinositol(16:1(9Z)/20:5(5Z,8Z,11Z,14Z,17Z)) + Phosphate | cytosol | - | - | -
Phosphatidylinositol 3-kinase (16:1(9Z)/16:1(9Z)) | ATP + Phosphatidylinositol(16:1(9Z)/16:1(9Z)) ⇌ ADP + H+ + 1-Phosphatidyl-1D-myo-inositol 3-phosphate(16:1(9Z)/16:1(9Z)) | cytosol | - | - | -
Phosphatidylinositol 3-phosphatase (16:1(9Z)/16:1(9Z)) | H2O + 1-Phosphatidyl-1D-myo-inositol 3-phosphate(16:1(9Z)/16:1(9Z)) ⇌ Phosphatidylinositol(16:1(9Z)/16:1(9Z)) + Phosphate | cytosol | - | - | -
Phosphatidylinositol 3-kinase (16:1(9Z)/18:2(9Z,12Z)) | ATP + Phosphatidylinositol(16:1(9Z)/18:2(9Z,12Z)) ⇌ ADP + H+ + 1-Phosphatidyl-1D-myo-inositol 3-phosphate(16:1(9Z)/18:2(9Z,12Z)) | cytosol | - | - | -
Phosphatidylinositol 3-phosphatase (16:1(9Z)/18:2(9Z,12Z)) | H2O + 1-Phosphatidyl-1D-myo-inositol 3-phosphate(16:1(9Z)/18:2(9Z,12Z)) ⇌ Phosphatidylinositol(16:1(9Z)/18:2(9Z,12Z)) + Phosphate | cytosol | - | - | -
Phosphatidylinositol 3-kinase (16:1(9Z)/16:0) | ATP + Phosphatidylinositol(16:1(9Z)/16:0) ⇌ ADP + H+ + 1-Phosphatidyl-1D-myo-inositol 3-phosphate(16:1(9Z)/16:0) | cytosol | - | - | -
Phosphatidylinositol 3-phosphatase (16:1(9Z)/16:0) | H2O + 1-Phosphatidyl-1D-myo-inositol 3-phosphate(16:1(9Z)/16:0) ⇌ Phosphatidylinositol(16:1(9Z)/16:0) + Phosphate | cytosol | - | - | -
Phosphatidylinositol 3-kinase (18:2(9Z,12Z)/20:5(5Z,8Z,11Z,14Z,17Z)) | ATP + Phosphatidylinositol(18:2(9Z,12Z)/20:5(5Z,8Z,11Z,14Z,17Z)) ⇌ ADP + H+ + 1-Phosphatidyl-1D-myo-inositol 3-phosphate(18:2(9Z,12Z)/20:5(5Z,8Z,11Z,14Z,17Z)) | cytosol | - | - | -
Phosphatidylinositol 3-phosphatase (18:2(9Z,12Z)/20:5(5Z,8Z,11Z,14Z,17Z)) | H2O + 1-Phosphatidyl-1D-myo-inositol 3-phosphate(18:2(9Z,12Z)/20:5(5Z,8Z,11Z,14Z,17Z)) ⇌ Phosphatidylinositol(18:2(9Z,12Z)/20:5(5Z,8Z,11Z,14Z,17Z)) + Phosphate | cytosol | - | - | -
Phosphatidylinositol 3-kinase (18:2(9Z,12Z)/16:1(9Z)) | ATP + Phosphatidylinositol(18:2(9Z,12Z)/16:1(9Z)) ⇌ ADP + H+ + 1-Phosphatidyl-1D-myo-inositol 3-phosphate(18:2(9Z,12Z)/16:1(9Z)) | cytosol | - | - | -
Phosphatidylinositol 3-phosphatase (18:2(9Z,12Z)/16:1(9Z)) | H2O + 1-Phosphatidyl-1D-myo-inositol 3-phosphate(18:2(9Z,12Z)/16:1(9Z)) ⇌ Phosphatidylinositol(18:2(9Z,12Z)/16:1(9Z)) + Phosphate | cytosol | - | - | -
Phosphatidylinositol 3-kinase (18:2(9Z,12Z)/18:2(9Z,12Z)) | ATP + Phosphatidylinositol(18:2(9Z,12Z)/18:2(9Z,12Z)) ⇌ ADP + H+ + 1-Phosphatidyl-1D-myo-inositol 3-phosphate(18:2(9Z,12Z)/18:2(9Z,12Z)) | cytosol | - | - | -
Phosphatidylinositol 3-phosphatase (18:2(9Z,12Z)/18:2(9Z,12Z)) | H2O + 1-Phosphatidyl-1D-myo-inositol 3-phosphate(18:2(9Z,12Z)/18:2(9Z,12Z)) ⇌ Phosphatidylinositol(18:2(9Z,12Z)/18:2(9Z,12Z)) + Phosphate | cytosol | - | - | -
Phosphatidylinositol 3-kinase (18:2(9Z,12Z)/16:0) | ATP + Phosphatidylinositol(18:2(9Z,12Z)/16:0) ⇌ ADP + H+ + 1-Phosphatidyl-1D-myo-inositol 3-phosphate(18:2(9Z,12Z)/16:0) | cytosol | - | - | -
Phosphatidylinositol 3-phosphatase (18:2(9Z,12Z)/16:0) | H2O + 1-Phosphatidyl-1D-myo-inositol 3-phosphate(18:2(9Z,12Z)/16:0) ⇌ Phosphatidylinositol(18:2(9Z,12Z)/16:0) + Phosphate | cytosol | - | - | -
Phosphatidylinositol 3-kinase (16:0/20:5(5Z,8Z,11Z,14Z,17Z)) | ATP + Phosphatidylinositol(16:0/20:5(5Z,8Z,11Z,14Z,17Z)) ⇌ ADP + H+ + 1-Phosphatidyl-1D-myo-inositol 3-phosphate(16:0/20:5(5Z,8Z,11Z,14Z,17Z)) | cytosol | - | - | -
Phosphatidylinositol 3-phosphatase (16:0/20:5(5Z,8Z,11Z,14Z,17Z)) | H2O + 1-Phosphatidyl-1D-myo-inositol 3-phosphate(16:0/20:5(5Z,8Z,11Z,14Z,17Z)) ⇌ Phosphatidylinositol(16:0/20:5(5Z,8Z,11Z,14Z,17Z)) + Phosphate | cytosol | - | - | -
Phosphatidylinositol 3-kinase (16:0/16:1(9Z)) | ATP + Phosphatidylinositol(16:0/16:1(9Z)) ⇌ ADP + H+ + 1-Phosphatidyl-1D-myo-inositol 3-phosphate(16:0/16:1(9Z)) | cytosol | - | - | -
Phosphatidylinositol 3-phosphatase (16:0/16:1(9Z)) | H2O + 1-Phosphatidyl-1D-myo-inositol 3-phosphate(16:0/16:1(9Z)) ⇌ Phosphatidylinositol(16:0/16:1(9Z)) + Phosphate | cytosol | - | - | -
Phosphatidylinositol 3-kinase (16:0/18:2(9Z,12Z)) | ATP + Phosphatidylinositol(16:0/18:2(9Z,12Z)) ⇌ ADP + H+ + 1-Phosphatidyl-1D-myo-inositol 3-phosphate(16:0/18:2(9Z,12Z)) | cytosol | - | - | -
Phosphatidylinositol 3-phosphatase (16:0/18:2(9Z,12Z)) | H2O + 1-Phosphatidyl-1D-myo-inositol 3-phosphate(16:0/18:2(9Z,12Z)) ⇌ Phosphatidylinositol(16:0/18:2(9Z,12Z)) + Phosphate | cytosol | - | - | -
Phosphatidylinositol 3-kinase (16:0/16:0) | ATP + Phosphatidylinositol(16:0/16:0) ⇌ ADP + H+ + 1-Phosphatidyl-1D-myo-inositol 3-phosphate(16:0/16:0) | cytosol | - | - | -
Phosphatidylinositol 3-phosphatase (16:0/16:0) | H2O + 1-Phosphatidyl-1D-myo-inositol 3-phosphate(16:0/16:0) ⇌ Phosphatidylinositol(16:0/16:0) + Phosphate | cytosol | - | - | -